AGORA2 Klebsiella oxytoca 10 5248: Lipopolysaccharide biosynthesis
Organism: Klebsiella oxytoca 10 5248
30 reactions and 19 genes.
Reactions are grouped by the subsystem they have in other AGORA2 strains.

- D-Arabinose 5-phosphate + H2O + Phosphoenolpyruvate <-> 3-Deoxy-D-manno-octulosonate 8-phosphate + phosphate in the cytoplasm. 3-deoxy-D-manno-octulosonic-acid 8-phosphate synthease, reversible (EC 2.5.1.55), encoded by HMPREF9692_RS08230.
- H2O + 3-Deoxy-D-manno-octulosonate 8-phosphate -> 3-Deoxy-D-manno-2-octulosonate + phosphate in the cytoplasm. 3-deoxy-manno-octulosonate-8-phosphatase (EC 3.1.3.45), encoded by HMPREF9692_RS00385.
- CTP + 3-Deoxy-D-manno-2-octulosonate -> CMP-3-deoxy-D-manno-octulosonate + Diphosphate in the cytoplasm. 3-deoxy-manno-octulosonate cytidylyltransferase (EC 2.7.7.38), encoded by HMPREF9692_RS14340.
- CMP-3-deoxy-D-manno-octulosonate + KDO-lipid IV(A) <-> CMP + H+ + KDO(2)-lipid IV(A) in the cytoplasm. 3-deoxy-D-manno-octulosonic acid transferase (EC 2.4.99.13), encoded by HMPREF9692_RS25415.
- Dodecanoyl-ACP (n-C12:0ACP) + KDO(2)-lipid IV(A) -> acyl carrier protein + KDO(2)-lipid IV(A) with laurate in the cytoplasm. Endotoxin Synthesis (lauroyl transferase) (EC 2.3.1.-), encoded by HMPREF9692_RS07580 or HMPREF9692_RS13510 or HMPREF9692_RS13025.
- KDO(2)-lipid IV(A) with laurate + Myristoyl-ACP (n-C14:0ACP) -> acyl carrier protein + KDO(2)-lipid (A) in the cytoplasm. Endotoxin Synthesis (myristoyl transferase) (EC 2.3.1.-), no gene assigned.
- ADP-L-glycero-D-manno-heptose + KDO(2)-lipid (A) -> ADP + H+ + heptosyl-kdo2-lipidA in the cytoplasm. heptosyltransferase I (LPS core synthesis) (EC 2.4.1.-), encoded by HMPREF9692_RS25460.
- ADP-L-glycero-D-manno-heptose + heptosyl-kdo2-lipidA -> ADP + H+ + heptosyl-heptosyl-kdo2-lipidA in the cytoplasm. heptosyltransferase II (LPS core synthesis) (EC 2.4.1.-), encoded by HMPREF9692_RS25465.
- ATP + heptosyl-heptosyl-kdo2-lipidA -> ADP + H+ + phospho-heptosyl-heptosyl-kdo2-lipidA in the cytoplasm. LPS heptose kinase I (LPS core synthesis) (EC 2.7.1.166), no gene assigned.
- ADP-L-glycero-D-manno-heptose + phospho-heptosyl-heptosyl-kdo2-lipidA -> ADP + H+ + heptosyl-phospho-heptosyl-heptosyl-kdo2-lipidA in the cytoplasm. heptosyltransferase III (LPS core synthesis) (EC 2.4.1.-), encoded by HMPREF9692_RS25435.
- ATP + heptosyl-phospho-heptosyl-heptosyl-kdo2-lipidA -> ADP + H+ + phospho-heptosyl-phospho-heptosyl-heptosyl-kdo2-lipidA in the cytoplasm. LPS heptose kinase II (LPS core synthesis) (EC 2.7.1.167), no gene assigned.
- CMP-3-deoxy-D-manno-octulosonate + phospho-heptosyl-phospho-heptosyl-heptosyl-kdo2-lipidA -> CMP + H+ + kdo-phospho-heptosyl-phospho-heptosyl-heptosyl-kdo2-lipidA in the cytoplasm. 3-deoxy-D-manno-octulosonic acid transferase III (LPS core biosynthesis) (EC 2.4.99.12), encoded by HMPREF9692_RS25455.
- dTDP-L-rhamnose + kdo-phospho-heptosyl-phospho-heptosyl-heptosyl-kdo2-lipidA -> dTDP + H+ + inner core oligosaccharide lipid A (E coli) in the cytoplasm. rhamnosyltransferase I (LPS core biosynthesis) (EC 2.4.1.-), no gene assigned.
- inner core oligosaccharide lipid A (E coli) + UDPglucose -> glucosyl-inner core oligosaccharide lipid A + H+ + UDP in the cytoplasm. glucosyltransferase I (LPS core synthesis) (EC 2.4.1.-), encoded by HMPREF9692_RS25430.
- glucosyl-inner core oligosaccharide lipid A + UDPglucose -> galactosyl-glucosyl-inner core oligosaccharide lipid A + H+ + UDP in the cytoplasm. galactosyltransferase I (LPS core synthesis) (EC 2.4.1.-), no gene assigned.
- galactosyl-glucosyl-inner core oligosaccharide lipid A + UDPglucose -> glucosyl-galactosyl-glucosyl-inner core oligosaccharide lipid A + H+ + UDP in the cytoplasm. glucosyltransferase II (LPS core synthesis) (EC 2.4.1.-), no gene assigned.
- glucosyl-galactosyl-glucosyl-inner core oligosaccharide lipid A + UDPglucose -> glucosyl-glucosyl-galactosyl-glucosyl-inner core oligosaccharide lipid A + H+ + UDP in the cytoplasm. glucosyltransferase III (LPS core synthesis) (EC 2.4.1.-), no gene assigned.
- ADP-L-glycero-D-manno-heptose + glucosyl-glucosyl-galactosyl-glucosyl-inner core oligosaccharide lipid A -> ADP + core oligosaccharide lipid A + H+ in the cytoplasm. heptosyltransferase IV (LPS core synthesis) (EC 2.4.1.56), no gene assigned.
- CMP-3-deoxy-D-manno-octulosonate + 2,3,23-Tetrakis(beta-hydroxymyristoyl)-D-glucosaminyl-1,6-beta-D-glucosamine 1,4-bisphosphate -> CMP + H+ + KDO-lipid IV(A) in the cytoplasm. 3-deoxy-D-manno-octulosonic acid transferase (EC 2.4.99.12), encoded by HMPREF9692_RS25415.
- Sedoheptulose 7-phosphate <-> D-Glycero-D-manno-heptose 7-phosphate in the cytoplasm. sedoheptulose 7-phosphate isomerase (reversible) (EC 5.3.1.-), no gene assigned.
- ATP + D-Glycero-D-manno-heptose 7-phosphate -> ADP + D-Glycero-D-manno-heptose 1,7-bisphosphate + H+ in the cytoplasm. D-glycero-D-manno-heptose 7-phosphate kinase (EC 2.7.1.167, 2.7.7.70), no gene assigned.
- D-Glycero-D-manno-heptose 1,7-bisphosphate + H2O -> D-Glycero-D-manno-heptose 1-phosphate + phosphate in the cytoplasm. D-glycero-D-manno-heptose 1,7-bisphosphate phosphatase (EC 3.1.3.82, 3.1.3.83), encoded by HMPREF9692_RS19150.
- ATP + D-Glycero-D-manno-heptose 1-phosphate + H+ -> ADP-D-glycero-D-manno-heptose + Diphosphate in the cytoplasm. D-glycero-D-manno-hepose 1-phosphate adenyltransferase (EC 2.7.1.167, 2.7.7.70), no gene assigned.
- ADP-D-glycero-D-manno-heptose -> ADP-L-glycero-D-manno-heptose in the cytoplasm. ADP-D-glycero-D-manno-heptose epimerase (EC 5.1.3.20), encoded by HMPREF9692_RS25470.
- dTDP-4-dehydro-6-deoxy-L-mannose(2-) + H+ + NADPH <-> dTDP-L-rhamnose + NADP+ in the cytoplasm. dTDP-4-dehydrorhamnose reductase, reversible (EC 1.1.1.133), no gene assigned.
- H2O + UDP-3-O-(3-hydroxytetradecanoyl)-N-acetylglucosamine -> Acetate + UDP-3-O-(3-hydroxytetradecanoyl)-D-glucosamine in the cytoplasm. UDP-3-O-acetylglucosamine deacetylase (EC 3.5.1.108), encoded by HMPREF9692_RS19860.
- (R)-3-Hydroxytetradecanoyl-[acyl-carrier protein] + UDP-3-O-(3-hydroxytetradecanoyl)-D-glucosamine -> acyl carrier protein + H+ + UDP-2,3-bis(3-hydroxytetradecanoyl)glucosamine in the cytoplasm. UDP-3-O-(3-hydroxymyristoyl)glucosamine acyltransferase (EC 2.3.1.191), encoded by HMPREF9692_RS19265.
- 2,3-Bis(3-hydroxytetradecanoyl)-beta-D-glucosaminyl 1-phosphate + UDP-2,3-bis(3-hydroxytetradecanoyl)glucosamine -> H+ + Lipid A Disaccharide + UDP in the cytoplasm. Lipid A disaccaride synthase (EC 2.4.1.182), encoded by HMPREF9692_RS19250.
- ATP + Lipid A Disaccharide -> ADP + H+ + 2,3,23-Tetrakis(beta-hydroxymyristoyl)-D-glucosaminyl-1,6-beta-D-glucosamine 1,4-bisphosphate in the cytoplasm. Tetraacyldisaccharide 4kinase (EC 2.7.1.130), encoded by HMPREF9692_RS14355.
- H2O + UDP-2,3-bis(3-hydroxytetradecanoyl)glucosamine -> 2 H+ + 2,3-Bis(3-hydroxytetradecanoyl)-beta-D-glucosaminyl 1-phosphate + UMP in the cytoplasm. UDP-sugar hydrolase (EC 3.6.1.45), encoded by HMPREF9692_RS17390.

Genes: HMPREF9692_RS25470, HMPREF9692_RS25415, HMPREF9692_RS07580, HMPREF9692_RS13510, HMPREF9692_RS13025, HMPREF9692_RS25430, HMPREF9692_RS19150, HMPREF9692_RS25460, HMPREF9692_RS25465, HMPREF9692_RS25435, HMPREF9692_RS14340, HMPREF9692_RS00385, HMPREF9692_RS08230, HMPREF9692_RS19250, HMPREF9692_RS25455, HMPREF9692_RS14355, HMPREF9692_RS19265, HMPREF9692_RS19860, HMPREF9692_RS17390